CLasA4_M13 (cristalzucsd/Liberibacter): Alanine and Aspartate Metabolism
Organism: an organism or community that the file does not name
6 reactions and 6 genes.

- L-Alanine <-> D-Alanine in the cytosol. Alanine racemase (EC 5.1.1.1), encoded by VBICanLib130745_0234.
- ATP + L-Alanine + TRNA(Ala) -> AMP + Diphosphate + L-Alanyl-tRNA(Ala) in the cytosol. Alanyl-tRNA synthetase (EC 6.1.1.7), encoded by VBICanLib130745_0078.
- ATP + H2O + L-Glutamine + L-Aspartate -> H+ + AMP + Diphosphate + L-Glutamate + L-Asparagine in the cytosol. Asparagine synthase (glutamine-hydrolysing) (EC 6.3.5.4), encoded by VBICanLib130745_0238.
- O2 + H2O + L-Aspartate -> Ammonium + Hydrogen peroxide + Oxaloacetate in the cytosol. L-aspartate oxidase (EC 1.4.3.16, 1.4.3.2), encoded by VBICanLib130745_0992.
- L-Aspartate -> Ammonium + Fumarate in the cytosol. L-aspartase (EC 4.3.1.1), encoded by VBICanLib130745_0077.
- ATP + L-Aspartate + TRNA(Asp) -> AMP + Diphosphate + L-Aspartyl-tRNA(Asp) in the cytosol. Aspartyl-tRNA synthetase (EC 6.1.1.12, 6.1.1.23), encoded by VBICanLib130745_0331.